# Cardiolipin Biosynthesis CL(i-14:0/a-13:0/i-21:0/i-18:0) (SMP0061113, PW062064)

Organism: Homo sapiens
Category: Disease

## Description
Cardiolipin (CL) is an important component of the inner mitochondrial membrane where it constitutes about 20% of the total lipid composition. It is essential for the optimal function of numerous enzymes that are involved in mitochondrial energy metabolism. (Wikipedia) Cardiolipin biosynthesis occurs mainly in the mitochondria, but there also exists an alternative synthesis route for CDP-diacylglycerol that takes place in the endoplasmic reticulum. This second route may supplement this pathway. All membrane-localized enzymes are coloured dark green in the image. First, dihydroxyacetone phosphate (or glycerone phosphate) from glycolysis is used by the cytosolic enzyme glycerol-3-phosphate dehydrogenase [NAD(+)] to synthesize sn-glycerol 3-phosphate. Second, the mitochondrial outer membrane enzyme glycerol-3-phosphate acyltransferase esterifies an acyl-group to the sn-1 position of sn-glycerol 3-phosphate to form 1-acyl-sn-glycerol 3-phosphate (lysophosphatidic acid or LPA). Third, the enzyme 1-acyl-sn-glycerol-3-phosphate acyltransferase converts LPA into phosphatidic acid (PA or 1,2-diacyl-sn-glycerol 3-phosphate) by esterifying an acyl-group to the sn-2 position of the glycerol backbone. PA is then transferred to the inner mitochondrial membrane to continue cardiolipin synthesis. Fourth, magnesium-dependent phosphatidate cytidylyltransferase catalyzes the conversion of PA into CDP-diacylglycerol. Fifth, CDP-diacylglycerol--glycerol-3-phosphate 3-phosphatidyltransferase synthesizes phosphatidylglycerophosphate (PGP). Sixth, phosphatidylglycerophosphatase and protein-tyrosine phosphatase dephosphorylates PGP to form phosphatidylglycerol (PG). Last, cardiolipin synthase catalyzes the synthesis of cardiolipin by transferring a phosphatidyl group from a second CDP-diacylglycerol to PG. It requires a divalent metal cation cofactor. Newly synthesized cardiolipins undergo remodeling, a process carried out by the enzyme tafazzin. A mutated tafazzin gene disrupts this post-synthetic remodeling and causes Barth syndrome (BTHS), an X-linked human disease (PMID: 16973164). BTHS patients seem to lack acyl specificity and consequently, many potential cardiolipin species can exist (PMID: 16226238).

## Reactions
1. NADH + Dihydroxyacetone phosphate + Hydrogen Ion => NAD + Glycerol 3-phosphate; catalyst: Glycerol-3-phosphate dehydrogenase [NAD(+)], cytoplasmic (GPD1)
2. Isotetradecanoyl-CoA + Glycerol 3-phosphate => Coenzyme A + LPA(i-14:0/0:0); catalyst: Glycerol-3-phosphate acyltransferase 1, mitochondrial (GPAM)
3. LPA(i-14:0/0:0) + Anteisotridecanoyl-CoA => Coenzyme A + PA(i-14:0/a-13:0); catalyst: 1-acyl-sn-glycerol-3-phosphate acyltransferase epsilon (AGPAT5)
4. Cytidine triphosphate + PA(i-14:0/a-13:0) => CDP-DG(i-14:0/a-13:0) + Pyrophosphate; catalyst: Phosphatidate cytidylyltransferase 2 (CDS2); EC 2.7.7.41
5. CDP-DG(i-14:0/a-13:0) + Glycerol 3-phosphate => Cytidine monophosphate + PGP(i-14:0/a-13:0); catalyst: CDP-diacylglycerol--glycerol-3-phosphate 3-phosphatidyltransferase, mitochondrial (PGS1); EC 2.7.8.5
6. Water + PGP(i-14:0/a-13:0) => PG(i-14:0/a-13:0) + Phosphate; catalyst: Phosphatidylglycerophosphatase and protein-tyrosine phosphatase 1 (PTPMT1)
7. PG(i-14:0/a-13:0) + CDP-DG(i-21:0/i-18:0) => Cytidine monophosphate + CL(i-14:0/a-13:0/i-21:0/i-18:0); catalyst: Cardiolipin synthase (CRLS1)

## Linked pathways
Glycolysis via Dihydroxyacetone phosphate

## Proteins
Phosphatidate cytidylyltransferase 2 (CDS2, O95674); Cardiolipin synthase (CRLS1, Q9UJA2); CDP-diacylglycerol--glycerol-3-phosphate 3-phosphatidyltransferase, mitochondrial (PGS1, Q32NB8); Glycerol-3-phosphate acyltransferase 1, mitochondrial (GPAM, Q9HCL2); Glycerol-3-phosphate dehydrogenase [NAD(+)], cytoplasmic (GPD1, P21695); Phosphatidylglycerophosphatase and protein-tyrosine phosphatase 1 (PTPMT1, Q8WUK0); 1-acyl-sn-glycerol-3-phosphate acyltransferase epsilon (AGPAT5, Q9NUQ2)

## Metabolites
Anteisotridecanoyl-CoA; CDP-DG(i-14:0/a-13:0); CDP-DG(i-21:0/i-18:0); CL(i-14:0/a-13:0/i-21:0/i-18:0); Coenzyme A; Cytidine monophosphate; Cytidine triphosphate; Dihydroxyacetone phosphate; Glycerol 3-phosphate; Hydrogen Ion; Isotetradecanoyl-CoA; LPA(i-14:0/0:0); NAD; NADH; PA(i-14:0/a-13:0); PG(i-14:0/a-13:0); PGP(i-14:0/a-13:0); Phosphate; Pyrophosphate; Water

## References
PMID 16678169, PMID 21173190, PMID 22409430, PMID 18238778, PMID 16460752, PMID 24549054, PMID 7772607, PMID 14702039, PMID 17974005